Nicotinate and nicotinamide metabolism in Lentilactobacillus parabuchneri
Subsystem of Lactobacillus parabuchneri strain FAM23168 (Tjmoutinho/Lactobacillus), a genome-scale metabolic model of Lentilactobacillus parabuchneri. It holds 11 reactions and 13 genes.
The model file names no subsystems; reactions are grouped by the subsystem or pathway that their identifiers have in BiGG, VMH, KEGG or MetaCyc, so a group may be only a fragment of its pathway.

- Phosphate + N-Ribosylnicotinamide <=> H+ + Nicotinamide + Ribose 1-phosphate in the cytosol. N-Ribosylnicotinamide:orthophosphate ribosyltransferase (EC 2.4.2.1), encoded by 152331_._22_._peg_._1564.
- H2O + Nicotinamide => NH3 + Niacin in the cytosol. Nicotinamide amidohydrolase (EC 3.5.1.19, 3.5.1.4), encoded by 152331_._22_._peg_._1887.
- Phosphate + Nicotinate D-ribonucleoside <=> H+ + Niacin + Ribose 1-phosphate in the cytosol. Nicotinate D-ribonucleoside:orthophosphate ribosyltransferase (EC 2.4.2.1), encoded by 152331_._22_._peg_._1564.
- PPi + Nicotinate ribonucleotide <=> PRPP + Niacin in the cytosol. Nicotinate D-ribonucleotide:diphosphate phosphoribosyltransferase (EC 2.4.2.11), encoded by 152331_._22_._peg_._1745 or 152331_._22_._peg_._246.
- H+ + PRPP + Quinolinate => CO2 + PPi + Nicotinate ribonucleotide in the cytosol. Nicotinate-nucleotide:pyrophosphate phosphoribosyltransferase (carboxylating) (EC 2.4.2.19), encoded by 152331_._22_._peg_._763 or 152331_._22_._peg_._1548.
- ATP + Nicotinate ribonucleotide <=> PPi + Deamido-NAD in the cytosol. ATP:nicotinamide-nucleotide adenylyltransferase (EC 2.7.7.1, 2.7.7.18), encoded by 152331_._22_._peg_._1965 or 152331_._22_._peg_._1965.
- ATP + NH3 + Deamido-NAD => NAD + PPi + AMP + 2 H+ in the cytosol. deamido-NAD+:ammonia ligase (AMP-forming) (EC 6.3.1.5, 6.3.5.1), encoded by 152331_._22_._peg_._1746.
- NAD + NADPH <=> NADH + NADP in the cytosol. NADPH:NAD+ oxidoreductase (B-specific) (EC 1.6.1.1, 1.6.1.2, 1.6.1.3), encoded by (152331_._22_._peg_._1395 or 152331_._22_._peg_._1396) or 152331_._22_._peg_._1397.
- ATP + N-Ribosylnicotinamide <=> ADP + H+ + Nicotinamide ribonucleotide in the cytosol. ATP:N-ribosylnicotinamide 5'-phosphotransferase (EC 2.7.1.22), encoded by 152331_._22_._peg_._2171.
- ATP + Nicotinamide ribonucleotide <=> NAD + PPi in the cytosol. ATP:nicotinamide-nucleotide adenylyltransferase (EC 2.7.7.1, 2.7.7.18), encoded by 152331_._22_._peg_._1965.
- ATP + NAD <=> NADP + ADP + H+ in the cytosol. ATP:NAD+ 2'-phosphotransferase (EC 2.7.1.23), encoded by 152331_._22_._peg_._150.

Genes: 152331_._22_._peg_._763, 152331_._22_._peg_._1548, 152331_._22_._peg_._1887, 152331_._22_._peg_._1965, 152331_._22_._peg_._1564, 152331_._22_._peg_._1395, 152331_._22_._peg_._1396, 152331_._22_._peg_._1397, 152331_._22_._peg_._1745, 152331_._22_._peg_._246, 152331_._22_._peg_._2171, 152331_._22_._peg_._150, 152331_._22_._peg_._1746